Organism: Rattus norvegicus
Category: Metabolic

## Reactions
1. NADH + Dihydroxyacetone phosphate + Hydrogen Ion => NAD + Glycerol 3-phosphate; enzyme: Glycerol-3-phosphate dehydrogenase [NAD(+)], cytoplasmic (Gpd1l)
2. Nonadecanoyl-CoA + Glycerol 3-phosphate => Coenzyme A + LPA(19:0/0:0); enzyme: Glycerol-3-phosphate acyltransferase 2, mitochondrial (Gpat2)
3. Transport: LPA(19:0/0:0) [Mitochondrial Outer Membrane] => LPA(19:0/0:0) [Endoplasmic Reticulum Membrane]
4. Docosanoyl-CoA + LPA(19:0/0:0) => Coenzyme A + PA(19:0/22:0); enzyme: 1-acylglycerol-3-phosphate O-acyltransferase 1
5. PA(19:0/22:0) + Water => Phosphate + DG(19:0/22:0/0:0); enzyme: Lipin 2
6. Anteisopentacosanoyl-CoA + DG(19:0/22:0/0:0) => Coenzyme A + TG(19:0/22:0/a-25:0); enzyme: Diacylglycerol O-acyltransferase (Dgat1)

## Linked pathways
Glycolysis via Dihydroxyacetone phosphate

## Proteins
Glycerol-3-phosphate dehydrogenase [NAD(+)] (Gpd1l, D3ZAP9); Glycerol-3-phosphate acyltransferase 2, mitochondrial (Gpat2, D3ZI76); 1-acylglycerol-3-phosphate O-acyltransferase 1; Lipin 2; Diacylglycerol O-acyltransferase 1 (Dgat1, Q9ERM3)

## Metabolites
Anteisopentacosanoyl-CoA; Coenzyme A; DG(19:0/22:0/0:0); Dihydroxyacetone phosphate; Docosanoyl-CoA; Glycerol 3-phosphate; Hydrogen Ion; LPA(19:0/0:0); NAD; NADH; Nonadecanoyl-CoA; PA(19:0/22:0); Phosphate; TG(19:0/22:0/a-25:0); Water

## Summary
A triglyceride (TG, triacylglycerol, TAG, or triacylglyceride) is an ester derived from glycerol and three fatty acids. Triglycerides are the main constituents of body fat in humans and other animals, as well as vegetable fat. They are also present in the blood to enable the bidirectional transference of adipose fat and blood glucose from the liver, and are a major component of human skin oils (Wikipedia). De novo biosynthesis of triglycerides is also known as the phosphatidic acid pathway, and it is mainly associated with the liver and adipose tissue. All membrane-localized enzymes are coloured dark green in the image. First, dihydroxyacetone phosphate (or glycerone phosphate) from glycolysis is used by the cytosolic enzyme glycerol-3-phosphate dehydrogenase [NAD(+)] to synthesize sn-glycerol 3-phosphate. Second, the mitochondrial outer membrane enzyme glycerol-3-phosphate acyltransferase esterifies an acyl-group to the sn-1 position of sn-glycerol 3-phosphate to form 1-acyl-sn-glycerol 3-phosphate (lysophosphatidic acid or LPA). The next three steps are localized to the endoplasmic reticulum membrane. The enzyme 1-acyl-sn-glycerol-3-phosphate acyltransferase converts LPA into phosphatidic acid (1,2-diacyl-sn-glycerol 3-phosphate) by esterifying an acyl-group to the sn-2 position of the glycerol backbone. Next, magnesium-dependent phosphatidate phosphatase catalyzes the conversion of phosphatidic acid into diacylglycerol. Last, the enzyme diacylglycerol O-acyltransferase synthesizes triacylglycerol from diacylglycerol and a fatty acyl-CoA.

Pathway: De Novo Triacylglycerol Biosynthesis TG(19:0/22:0/a-25:0) (SMP0105251, PW106292)